# Lysine degradation - Pseudoalteromonas sp. JSTW
KEGG pathway psjs00310
Organism: Pseudoalteromonas sp. JSTW (Prokaryotes > Bacteria > other Gammaproteobacteria > Pseudoalteromonas)
Projected from a reference pathway through KEGG orthologs, so not all of it need apply to this organism.
Only part of this genome's gene assignments is listed here.
Class: Metabolism > Amino acid metabolism

Reactions
* 5-Oxopentanoate <=> Glutarate. 5-Oxopentanoate + NAD+ + H2O <=> Glutarate + NADH + H+ (R02401, EC 1.2.1.20). Catalysed by succinate-semialdehyde dehydrogenase / glutarate-semialdehyde dehydrogenase: GZH31_14775.
* Crotonoyl-CoA => (S)-3-Hydroxybutanoyl-CoA. (S)-3-Hydroxybutanoyl-CoA <=> Crotonoyl-CoA + H2O (R03026, EC 4.2.1.17). Catalysed by 3-hydroxyacyl-CoA dehydrogenase / enoyl-CoA hydratase / 3-hydroxybutyryl-CoA epimerase: fadJ (GZH31_04860); 3-hydroxyacyl-CoA dehydrogenase / enoyl-CoA hydratase / 3-hydroxybutyryl-CoA epimerase / enoyl-CoA isomerase: fadB (GZH31_00050).
* (S)-3-Hydroxybutanoyl-CoA <=> Acetoacetyl-CoA. (S)-3-Hydroxybutanoyl-CoA + NAD+ <=> Acetoacetyl-CoA + NADH + H+ (R01975, EC 1.1.1.35). Catalysed by 3-hydroxyacyl-CoA dehydrogenase / enoyl-CoA hydratase / 3-hydroxybutyryl-CoA epimerase: fadJ; 3-hydroxyacyl-CoA dehydrogenase / enoyl-CoA hydratase / 3-hydroxybutyryl-CoA epimerase / enoyl-CoA isomerase: fadB.
* [Dihydrolipoyllysine-residue succinyltransferase] S-glutaryldihydrolipoyllysine => Glutaryl-CoA. Glutaryl-CoA + Enzyme N6-(dihydrolipoyl)lysine <=> CoA + [Dihydrolipoyllysine-residue succinyltransferase] S-glutaryldihydrolipoyllysine (R02571, EC 2.3.1.61). Catalysed by 2-oxoglutarate dehydrogenase E2 component (dihydrolipoamide succinyltransferase): odhB (GZH31_07585).
* Enzyme N6-(dihydrolipoyl)lysine => Enzyme N6-(lipoyl)lysine. Enzyme N6-(dihydrolipoyl)lysine + NAD+ <=> Enzyme N6-(lipoyl)lysine + NADH + H+ (R07618, EC 1.8.1.4). Catalysed by dihydrolipoyl dehydrogenase: lpdA (GZH31_13455).
